Pathway: Biosynthesis of secondary metabolites - Rathayibacter tanaceti (part 1 of 2)
KEGG pathway rte01110
Organism: Rathayibacter tanaceti (Prokaryotes > Bacteria > Actinomycetota > Rathayibacter)
Projected from a reference pathway through KEGG orthologs, so not all of it need apply to this organism.
Only part of this genome's gene assignments is listed here.
Class: Pathway map

[Valine/isoleucine biosynthesis, pyruvate => valine / 2-oxobutanoate => isoleucine (module M00019, complete in this genome)]
1) Pyruvate <=> (S)-2-Acetolactate. (S)-2-Acetolactate + CO2 <=> 2 Pyruvate (R00226, EC 2.2.1.6). Catalysed by acetolactate synthase I/III small subunit: ilvN (GSU10_05145).
2) (S)-2-Acetolactate <=> 3-Hydroxy-3-methyl-2-oxobutanoic acid (R05071, EC 1.1.1.86). Catalysed by ketol-acid reductoisomerase: ilvC (GSU10_05150).
3) 3-Hydroxy-3-methyl-2-oxobutanoic acid <=> (R)-2,3-Dihydroxy-3-methylbutanoate. (R)-2,3-Dihydroxy-3-methylbutanoate + NADP+ <=> 3-Hydroxy-3-methyl-2-oxobutanoic acid + NADPH + H+ (R04440, EC 1.1.1.86). Catalysed by ketol-acid reductoisomerase: ilvC.
- Alternative to steps 2-3: (S)-2-Acetolactate => (R)-2,3-Dihydroxy-3-methylbutanoate. (R)-2,3-Dihydroxy-3-methylbutanoate + NADP+ <=> (S)-2-Acetolactate + NADPH + H+ (R04439, EC 1.1.1.86). Catalysed by ketol-acid reductoisomerase: ilvC.
4) (R)-2,3-Dihydroxy-3-methylbutanoate <=> 3-Methyl-2-oxobutanoic acid. (R)-2,3-Dihydroxy-3-methylbutanoate <=> 3-Methyl-2-oxobutanoic acid + H2O (R04441, EC 4.2.1.9). Catalysed by dihydroxy-acid dehydratase: ilvD (GSU10_05135).
5) 3-Methyl-2-oxobutanoic acid <=> L-Valine. L-Valine + 2-Oxoglutarate <=> 3-Methyl-2-oxobutanoic acid + L-Glutamate (R01214, EC 2.6.1.42). Catalysed by branched-chain amino acid aminotransferase: GSU10_05260.
6) New starting compound: 2-Oxobutanoate <=> (S)-2-Aceto-2-hydroxybutanoate. Pyruvate + 2-Oxobutanoate <=> (S)-2-Aceto-2-hydroxybutanoate + CO2 (R08648, EC 2.2.1.6). Catalysed by acetolactate synthase I/III small subunit: ilvN.
7) (S)-2-Aceto-2-hydroxybutanoate <=> (R)-3-Hydroxy-3-methyl-2-oxopentanoate (R05069, EC 1.1.1.86). Catalysed by ketol-acid reductoisomerase: ilvC.
8) (R)-3-Hydroxy-3-methyl-2-oxopentanoate <=> (R)-2,3-Dihydroxy-3-methylpentanoate. (R)-2,3-Dihydroxy-3-methylpentanoate + NADP+ <=> (R)-3-Hydroxy-3-methyl-2-oxopentanoate + NADPH + H+ (R05068, EC 1.1.1.86). Catalysed by ketol-acid reductoisomerase: ilvC.
9) (R)-2,3-Dihydroxy-3-methylpentanoate <=> (S)-3-Methyl-2-oxopentanoic acid. (R)-2,3-Dihydroxy-3-methylpentanoate <=> (S)-3-Methyl-2-oxopentanoic acid + H2O (R05070, EC 4.2.1.9). Catalysed by dihydroxy-acid dehydratase: ilvD.
10) (S)-3-Methyl-2-oxopentanoic acid <=> L-Isoleucine. L-Isoleucine + 2-Oxoglutarate <=> (S)-3-Methyl-2-oxopentanoic acid + L-Glutamate (R02199, EC 2.6.1.42). Catalysed by branched-chain amino acid aminotransferase: GSU10_05260.

[C5 isoprenoid biosynthesis, non-mevalonate pathway (module M00096, complete in this genome)]
1) D-Glyceraldehyde 3-phosphate + Pyruvate <=> 1-Deoxy-D-xylulose 5-phosphate. Pyruvate + D-Glyceraldehyde 3-phosphate <=> 1-Deoxy-D-xylulose 5-phosphate + CO2 (R05636, EC 2.2.1.7). Catalysed by 1-deoxy-D-xylulose-5-phosphate synthase: dxs (GSU10_07610).
2) 1-Deoxy-D-xylulose 5-phosphate <=> 2-C-Methyl-D-erythritol 4-phosphate. 2-C-Methyl-D-erythritol 4-phosphate + NADP+ <=> 1-Deoxy-D-xylulose 5-phosphate + NADPH + H+ (R05688, EC 1.1.1.267). Catalysed by 1-deoxy-D-xylulose-5-phosphate reductoisomerase: GSU10_09385.
3) 2-C-Methyl-D-erythritol 4-phosphate <=> 4-(Cytidine 5'-diphospho)-2-C-methyl-D-erythritol. 2-C-Methyl-D-erythritol 4-phosphate + CTP <=> 4-(Cytidine 5'-diphospho)-2-C-methyl-D-erythritol + Diphosphate (R05633, EC 2.7.7.60). Catalysed by 2-C-methyl-D-erythritol 4-phosphate cytidylyltransferase / 2-C-methyl-D-erythritol 2,4-cyclodiphosphate synthase: GSU10_11380.
4) 4-(Cytidine 5'-diphospho)-2-C-methyl-D-erythritol <=> 2-Phospho-4-(cytidine 5'-diphospho)-2-C-methyl-D-erythritol. 4-(Cytidine 5'-diphospho)-2-C-methyl-D-erythritol + ATP <=> 2-Phospho-4-(cytidine 5'-diphospho)-2-C-methyl-D-erythritol + ADP (R05634, EC 2.7.1.148). Catalysed by 4-diphosphocytidyl-2-C-methyl-D-erythritol kinase: GSU10_04525.
5) 2-Phospho-4-(cytidine 5'-diphospho)-2-C-methyl-D-erythritol <=> 2-C-Methyl-D-erythritol 2,4-cyclodiphosphate. 2-Phospho-4-(cytidine 5'-diphospho)-2-C-methyl-D-erythritol <=> 2-C-Methyl-D-erythritol 2,4-cyclodiphosphate + CMP (R05637, EC 4.6.1.12). Catalysed by 2-C-methyl-D-erythritol 4-phosphate cytidylyltransferase / 2-C-methyl-D-erythritol 2,4-cyclodiphosphate synthase: GSU10_11380.
6) 2-C-Methyl-D-erythritol 2,4-cyclodiphosphate <=> 1-Hydroxy-2-methyl-2-butenyl 4-diphosphate. 2-C-Methyl-D-erythritol 2,4-cyclodiphosphate + 2 Reduced ferredoxin <=> 1-Hydroxy-2-methyl-2-butenyl 4-diphosphate + H2O + 2 Oxidized ferredoxin (R08689, EC 1.17.7.1). Catalysed by (E)-4-hydroxy-3-methylbut-2-enyl-diphosphate synthase: ispG (GSU10_09375). Alternatively: 1-Hydroxy-2-methyl-2-butenyl 4-diphosphate + H2O + Oxidized flavodoxin <=> 2-C-Methyl-D-erythritol 2,4-cyclodiphosphate + Reduced flavodoxin (R10859, EC 1.17.7.3). Catalysed by (E)-4-hydroxy-3-methylbut-2-enyl-diphosphate synthase: ispG.
7) 1-Hydroxy-2-methyl-2-butenyl 4-diphosphate <=> Isopentenyl diphosphate. 1-Hydroxy-2-methyl-2-butenyl 4-diphosphate + 2 Reduced ferredoxin + 2 H+ <=> Isopentenyl diphosphate + 2 Oxidized ferredoxin + H2O (R05884, EC 1.17.7.4). Catalysed by 4-hydroxy-3-methylbut-2-en-1-yl diphosphate reductase: GSU10_09980.
8) Isopentenyl diphosphate <=> Dimethylallyl diphosphate (R01123, EC 5.3.3.2). Catalysed by isopentenyl-diphosphate Delta-isomerase: GSU10_13045.

[Riboflavin biosynthesis, plants and bacteria, GTP => riboflavin/FMN/FAD (module M00125, complete in this genome)]
1) GTP <=> 2,5-Diamino-6-(5-phospho-D-ribosylamino)pyrimidin-4(3H)-one. GTP + 4 H2O <=> Formate + 2,5-Diamino-6-(5-phospho-D-ribosylamino)pyrimidin-4(3H)-one + 2 Orthophosphate (R00425, EC 3.5.4.25). Catalysed by 3,4-dihydroxy 2-butanone 4-phosphate synthase / GTP cyclohydrolase II: ribA (GSU10_04255).
2) 2,5-Diamino-6-(5-phospho-D-ribosylamino)pyrimidin-4(3H)-one <=> 5-Amino-6-(5'-phosphoribosylamino)uracil. 2,5-Diamino-6-(5-phospho-D-ribosylamino)pyrimidin-4(3H)-one + H2O <=> 5-Amino-6-(5'-phosphoribosylamino)uracil + Ammonia (R03459, EC 3.5.4.26). Catalysed by diaminohydroxyphosphoribosylaminopyrimidine deaminase / 5-amino-6-(5-phosphoribosylamino)uracil reductase: ribD (GSU10_04265).
3) 5-Amino-6-(5'-phosphoribosylamino)uracil <=> 5-Amino-6-(5'-phospho-D-ribitylamino)uracil. 5-Amino-6-(5'-phospho-D-ribitylamino)uracil + NADP+ <=> 5-Amino-6-(5'-phosphoribosylamino)uracil + NADPH + H+ (R03458, EC 1.1.1.193). Catalysed by diaminohydroxyphosphoribosylaminopyrimidine deaminase / 5-amino-6-(5-phosphoribosylamino)uracil reductase: ribD.
4) 5-Amino-6-(5'-phospho-D-ribitylamino)uracil <=> 5-Amino-6-(1-D-ribitylamino)uracil. Reaction R07280.
5) New starting compound: D-Ribulose 5-phosphate <=> L-3,4-Dihydroxybutan-2-one 4-phosphate. D-Ribulose 5-phosphate <=> L-3,4-Dihydroxybutan-2-one 4-phosphate + Formate (R07281, EC 4.1.99.12). Catalysed by 3,4-dihydroxy 2-butanone 4-phosphate synthase / GTP cyclohydrolase II: ribA.
6) 5-Amino-6-(1-D-ribitylamino)uracil + L-3,4-Dihydroxybutan-2-one 4-phosphate <=> 6,7-Dimethyl-8-(D-ribityl)lumazine. 5-Amino-6-(1-D-ribitylamino)uracil + L-3,4-Dihydroxybutan-2-one 4-phosphate <=> 6,7-Dimethyl-8-(D-ribityl)lumazine + 2 H2O + Orthophosphate (R04457, EC 2.5.1.78). Catalysed by 6,7-dimethyl-8-ribityllumazine synthase: GSU10_04250.
7) 6,7-Dimethyl-8-(D-ribityl)lumazine <=> Riboflavin. 2 6,7-Dimethyl-8-(D-ribityl)lumazine <=> Riboflavin + 5-Amino-6-(1-D-ribitylamino)uracil (R00066, EC 2.5.1.9). Catalysed by riboflavin synthase: GSU10_04260.
8) Riboflavin <=> FMN. ATP + Riboflavin <=> ADP + FMN (R00549, EC 2.7.1.26). Catalysed by riboflavin kinase / FMN adenylyltransferase: GSU10_09290.
9) FMN <=> FAD. ATP + FMN <=> Diphosphate + FAD (R00161, EC 2.7.7.2). Catalysed by riboflavin kinase / FMN adenylyltransferase: GSU10_09290.

[Histidine biosynthesis, PRPP => histidine (module M00026, complete in this genome)]
1) 5-Phospho-alpha-D-ribose 1-diphosphate <=> 1-(5-Phospho-D-ribosyl)-ATP. Reaction R01071.
2) 1-(5-Phospho-D-ribosyl)-ATP <=> Phosphoribosyl-AMP. Reaction R04035.
3) Phosphoribosyl-AMP <=> 5-(5-Phospho-D-ribosylaminoformimino)-1-(5-phosphoribosyl)-imidazole-4-carboxamide. Phosphoribosyl-AMP + H2O <=> 5-(5-Phospho-D-ribosylaminoformimino)-1-(5-phosphoribosyl)-imidazole-4-carboxamide (R04037, EC 3.5.4.19). Catalysed by phosphoribosyl-AMP cyclohydrolase: hisI (GSU10_06955).
4) 5-(5-Phospho-D-ribosylaminoformimino)-1-(5-phosphoribosyl)-imidazole-4-carboxamide <=> N-(5'-Phospho-D-1'-ribulosylformimino)-5-amino-1-(5''-phospho-D-ribosyl)-4-imidazolecarboxamide (R04640, EC 5.3.1.16). Catalysed by phosphoribosyl isomerase A: priA (GSU10_05695).
5) N-(5'-Phospho-D-1'-ribulosylformimino)-5-amino-1-(5''-phospho-D-ribosyl)-4-imidazolecarboxamide <=> D-erythro-1-(Imidazol-4-yl)glycerol 3-phosphate. N-(5'-Phospho-D-1'-ribulosylformimino)-5-amino-1-(5''-phospho-D-ribosyl)-4-imidazolecarboxamide + L-Glutamine <=> D-erythro-1-(Imidazol-4-yl)glycerol 3-phosphate + 1-(5'-Phosphoribosyl)-5-amino-4-imidazolecarboxamide + L-Glutamate (R04558, EC 4.3.2.10). Catalysed by imidazole glycerol-phosphate synthase subunit HisF: hisF (GSU10_06950); imidazole glycerol-phosphate synthase subunit HisH: hisH (GSU10_05690).
6) D-erythro-1-(Imidazol-4-yl)glycerol 3-phosphate <=> 3-(Imidazol-4-yl)-2-oxopropyl phosphate. D-erythro-1-(Imidazol-4-yl)glycerol 3-phosphate <=> 3-(Imidazol-4-yl)-2-oxopropyl phosphate + H2O (R03457, EC 4.2.1.19). Catalysed by imidazoleglycerol-phosphate dehydratase: hisB (GSU10_05685).
7) 3-(Imidazol-4-yl)-2-oxopropyl phosphate <=> L-Histidinol phosphate. Reaction R03243.
8) L-Histidinol phosphate <=> L-Histidinol. L-Histidinol phosphate + H2O <=> L-Histidinol + Orthophosphate (R03013, EC 3.1.3.15). Catalysed by histidinol-phosphatase: GSU10_05040.
9) L-Histidinol <=> L-Histidinal. L-Histidinol + NAD+ <=> L-Histidinal + NADH + H+ (R03012, EC 1.1.1.23). Catalysed by histidinol dehydrogenase: hisD (GSU10_06450).
10) L-Histidinal <=> L-Histidine. L-Histidinal + H2O + NAD+ <=> L-Histidine + NADH + H+ (R01163, EC 1.1.1.23). Catalysed by histidinol dehydrogenase: hisD.

[Ornithine-ammonia cycle (module M00978, complete in this genome)]
1) Ammonia <=> L-Glutamine. ATP + L-Glutamate + Ammonia <=> ADP + Orthophosphate + L-Glutamine (R00253, EC 6.3.1.2). Catalysed by glutamine synthetase: glnA (GSU10_07725), GSU10_07735.
2) L-Glutamine <=> Carbamoyl phosphate. 2 ATP + L-Glutamine + HCO3- + H2O <=> 2 ADP + Orthophosphate + L-Glutamate + Carbamoyl phosphate (R00575, EC 6.3.5.5). Catalysed by carbamoyl-phosphate synthase large subunit: carB (GSU10_06890); carbamoyl-phosphate synthase small subunit: carA (GSU10_06885).
3) Carbamoyl phosphate <=> L-Citrulline. Carbamoyl phosphate + L-Ornithine <=> Orthophosphate + L-Citrulline (R01398, EC 2.1.3.3). Catalysed by ornithine carbamoyltransferase: argF (GSU10_05780).
4) L-Citrulline <=> N-(L-Arginino)succinate. ATP + L-Citrulline + L-Aspartate <=> AMP + Diphosphate + N-(L-Arginino)succinate (R01954, EC 6.3.4.5). Catalysed by argininosuccinate synthase: argG (GSU10_06050).
5) N-(L-Arginino)succinate <=> L-Arginine. N-(L-Arginino)succinate <=> Fumarate + L-Arginine (R01086, EC 4.3.2.1). Catalysed by argininosuccinate lyase: argH (GSU10_05785).
6) L-Arginine <=> CO2 + Ammonia. Reaction R13308.

[Leucine biosynthesis, 2-oxoisovalerate => 2-oxoisocaproate (module M00432, complete in this genome)]
1) 3-Methyl-2-oxobutanoic acid + Acetyl-CoA <=> alpha-Isopropylmalate. alpha-Isopropylmalate + CoA <=> Acetyl-CoA + 3-Methyl-2-oxobutanoic acid + H2O (R01213, EC 2.3.3.13). Catalysed by 2-isopropylmalate synthase: leuA (GSU10_08840).
2) alpha-Isopropylmalate <=> (2R,3S)-3-Isopropylmalate. alpha-Isopropylmalate <=> 2-Isopropylmaleate + H2O (R03968, EC 4.2.1.33). Catalysed by 3-isopropylmalate/(R)-2-methylmalate dehydratase large subunit: leuC (GSU10_09145); 3-isopropylmalate/(R)-2-methylmalate dehydratase small subunit: leuD (GSU10_09140). Then: (2R,3S)-3-Isopropylmalate <=> 2-Isopropylmaleate + H2O (R04001, EC 4.2.1.33). Catalysed by 3-isopropylmalate/(R)-2-methylmalate dehydratase large subunit: leuC; 3-isopropylmalate/(R)-2-methylmalate dehydratase small subunit: leuD.
3) (2R,3S)-3-Isopropylmalate => 4-Methyl-2-oxopentanoate. (2R,3S)-3-Isopropylmalate + NAD+ <=> (2S)-2-Isopropyl-3-oxosuccinate + NADH + H+ (R04426, EC 1.1.1.85). Catalysed by 3-isopropylmalate dehydrogenase: GSU10_05255. Then: 4-Methyl-2-oxopentanoate + CO2 <=> (2S)-2-Isopropyl-3-oxosuccinate (R01652). Non-enzymatic.

[dTDP-L-Rha biosynthesis, Glc-1P => dTDP-L-Rha (module M00793, complete in this genome)]
1) D-Glucose 1-phosphate <=> dTDP-glucose. dTTP + D-Glucose 1-phosphate <=> Diphosphate + dTDP-glucose (R02328, EC 2.7.7.24). Catalysed by glucose-1-phosphate thymidylyltransferase: rfbA (GSU10_09585).
2) dTDP-glucose <=> dTDP-4-oxo-6-deoxy-D-glucose. dTDP-glucose <=> dTDP-4-oxo-6-deoxy-D-glucose + H2O (R06513, EC 4.2.1.46). Catalysed by dTDP-glucose 4,6-dehydratase: GSU10_10480.
3) dTDP-4-oxo-6-deoxy-D-glucose <=> dTDP-4-dehydro-beta-L-rhamnose (R06514, EC 5.1.3.13). Catalysed by dTDP-4-dehydrorhamnose 3,5-epimerase: GSU10_10505.
4) dTDP-4-dehydro-beta-L-rhamnose <=> dTDP-L-rhamnose. dTDP-L-rhamnose + NADP+ <=> dTDP-4-dehydro-beta-L-rhamnose + NADPH + H+ (R02777, EC 1.1.1.133). Catalysed by dTDP-4-dehydrorhamnose reductase: rfbD (GSU10_10510).

[C10-C20 isoprenoid biosynthesis, bacteria (module M00364, complete in this genome)]
1) Dimethylallyl diphosphate + Isopentenyl diphosphate <=> Geranyl diphosphate. Dimethylallyl diphosphate + Isopentenyl diphosphate <=> Diphosphate + Geranyl diphosphate (R01658, EC 2.5.1.1). Catalysed by geranylgeranyl diphosphate synthase, type I: GSU10_06340; geranylgeranyl diphosphate synthase, type II: GSU10_13040.
2) Geranyl diphosphate + Isopentenyl diphosphate <=> trans,trans-Farnesyl diphosphate. Geranyl diphosphate + Isopentenyl diphosphate <=> Diphosphate + trans,trans-Farnesyl diphosphate (R02003, EC 2.5.1.10). Catalysed by geranylgeranyl diphosphate synthase, type I: GSU10_06340; geranylgeranyl diphosphate synthase, type II: GSU10_13040.
3) trans,trans-Farnesyl diphosphate + Isopentenyl diphosphate <=> Geranylgeranyl diphosphate. trans,trans-Farnesyl diphosphate + Isopentenyl diphosphate <=> Diphosphate + Geranylgeranyl diphosphate (R02061, EC 2.5.1.29). Catalysed by geranylgeranyl diphosphate synthase, type I: GSU10_06340; geranylgeranyl diphosphate synthase, type II: GSU10_13040.

[Cysteine biosynthesis, serine => cysteine (module M00021, complete in this genome)]
1) L-Serine <=> O-Acetyl-L-serine. L-Serine + Acetyl-CoA <=> O-Acetyl-L-serine + CoA (R00586, EC 2.3.1.30). Catalysed by serine O-acetyltransferase: cysE (GSU10_02720).
2) O-Acetyl-L-serine + Hydrogen sulfide <=> L-Cysteine. O-Acetyl-L-serine + Hydrogen sulfide <=> L-Cysteine + Acetate (R00897, EC 2.5.1.47). Catalysed by cysteine synthase: cysK (GSU10_02715).

[Heme biosynthesis, plants and bacteria, glutamate => heme (module M00121, partly present)]
1) L-Glutamate <=> L-Glutamyl-tRNA(Glu). Reaction R05578.
2) L-Glutamyl-tRNA(Glu) <=> (S)-4-Amino-5-oxopentanoate. Reaction R04109.
3) (S)-4-Amino-5-oxopentanoate <=> 5-Aminolevulinate. 5-Aminolevulinate <=> (S)-4-Amino-5-oxopentanoate (R02272, EC 5.4.3.8). Catalysed by glutamate-1-semialdehyde 2,1-aminomutase: hemL (GSU10_12900).
4) 5-Aminolevulinate <=> Porphobilinogen. 2 5-Aminolevulinate <=> Porphobilinogen + 2 H2O (R00036, EC 4.2.1.24). Catalysed by porphobilinogen synthase: hemB (GSU10_12905).
5) Porphobilinogen <=> Hydroxymethylbilane. 4 Porphobilinogen + H2O <=> Hydroxymethylbilane + 4 Ammonia (R00084, EC 2.5.1.61). Catalysed by hydroxymethylbilane synthase: hemC (GSU10_12915).
6) Hydroxymethylbilane <=> Uroporphyrinogen III. Hydroxymethylbilane <=> Uroporphyrinogen III + H2O (R03165, EC 4.2.1.75). Catalysed by uroporphyrinogen-III synthase: GSU10_12910.
7) Uroporphyrinogen III <=> Coproporphyrinogen III. Uroporphyrinogen III <=> Coproporphyrinogen III + 4 CO2 (R03197, EC 4.1.1.37). Catalysed by uroporphyrinogen decarboxylase: hemE (GSU10_12950).
8) Coproporphyrinogen III <=> Protoporphyrinogen IX. Reaction R03220 or R06895.
9) Protoporphyrinogen IX => Protoporphyrin. Reaction R03222 or R09489 or R12605.
10) Protoporphyrin <=> Heme. Reaction R00310.

[Shikimate pathway, phosphoenolpyruvate + erythrose-4P => chorismate (module M00022, partly present)]
1) Phosphoenolpyruvate + D-Erythrose 4-phosphate <=> 2-Dehydro-3-deoxy-D-arabino-heptonate 7-phosphate. Phosphoenolpyruvate + D-Erythrose 4-phosphate + H2O <=> 2-Dehydro-3-deoxy-D-arabino-heptonate 7-phosphate + Orthophosphate (R01826, EC 2.5.1.54). Catalysed by 3-deoxy-7-phosphoheptulonate synthase: GSU10_06325.
2) 2-Dehydro-3-deoxy-D-arabino-heptonate 7-phosphate <=> 3-Dehydroquinate. Reaction R03083.
3) 3-Dehydroquinate <=> 3-Dehydroshikimate. 3-Dehydroquinate <=> 3-Dehydroshikimate + H2O (R03084, EC 4.2.1.10). Catalysed by 3-dehydroquinate dehydratase II: aroQ (GSU10_10780).
4) 3-Dehydroshikimate <=> Shikimate. Reaction R02413.
5) Shikimate <=> Shikimate 3-phosphate. Reaction R02412.
6) Shikimate 3-phosphate <=> 5-O-(1-Carboxyvinyl)-3-phosphoshikimate. Phosphoenolpyruvate + Shikimate 3-phosphate <=> Orthophosphate + 5-O-(1-Carboxyvinyl)-3-phosphoshikimate (R03460, EC 2.5.1.19). Catalysed by 3-phosphoshikimate 1-carboxyvinyltransferase: aroA (GSU10_10225).
7) 5-O-(1-Carboxyvinyl)-3-phosphoshikimate <=> Chorismate. 5-O-(1-Carboxyvinyl)-3-phosphoshikimate <=> Chorismate + Orthophosphate (R01714, EC 4.2.3.5). Catalysed by chorismate synthase: aroC (GSU10_06790).

[Tryptophan biosynthesis, chorismate => tryptophan (module M00023, partly present)]
1) Chorismate <=> Anthranilate. Reaction R00985 or R00986.
2) Anthranilate <=> N-(5-Phospho-D-ribosyl)anthranilate. N-(5-Phospho-D-ribosyl)anthranilate + Diphosphate <=> Anthranilate + 5-Phospho-alpha-D-ribose 1-diphosphate (R01073, EC 2.4.2.18). Catalysed by anthranilate phosphoribosyltransferase: trpD (GSU10_06525).
3) N-(5-Phospho-D-ribosyl)anthranilate <=> 1-(2-Carboxyphenylamino)-1-deoxy-D-ribulose 5-phosphate (R03509, EC 5.3.1.24). Catalysed by phosphoribosyl isomerase A: priA.
4) 1-(2-Carboxyphenylamino)-1-deoxy-D-ribulose 5-phosphate <=> Indoleglycerol phosphate. 1-(2-Carboxyphenylamino)-1-deoxy-D-ribulose 5-phosphate <=> Indoleglycerol phosphate + CO2 + H2O (R03508, EC 4.1.1.48). Catalysed by indole-3-glycerol phosphate synthase: trpC (GSU10_06970).
5) Indoleglycerol phosphate <=> L-Tryptophan. L-Serine + Indoleglycerol phosphate <=> L-Tryptophan + D-Glyceraldehyde 3-phosphate + H2O (R02722, EC 4.2.1.20). Catalysed by tryptophan synthase alpha chain: GSU10_06980; tryptophan synthase beta chain: trpB (GSU10_06975).

[Glyoxylate cycle (module M00012, partly present)]
1) Acetyl-CoA + Oxaloacetate <=> Citrate. Citrate + CoA <=> Acetyl-CoA + H2O + Oxaloacetate (R00351, EC 2.3.3.1, 2.3.3.5). Catalysed by citrate synthase: GSU10_09720; 2-methylcitrate synthase: GSU10_07950.
2) Citrate <=> cis-Aconitate. Citrate <=> cis-Aconitate + H2O (R01325, EC 4.2.1.3). Catalysed by aconitate hydratase: acnA (GSU10_07615).
3) cis-Aconitate <=> Isocitrate. Isocitrate <=> cis-Aconitate + H2O (R01900, EC 4.2.1.3). Catalysed by aconitate hydratase: acnA.
4) Isocitrate <=> Glyoxylate. Reaction R00479.
5) Acetyl-CoA + Glyoxylate => (S)-Malate. Reaction R00472 or R00473 then R10612.
6) (S)-Malate <=> Oxaloacetate. (S)-Malate + NAD+ <=> Oxaloacetate + NADH + H+ (R00342, EC 1.1.1.37). Catalysed by malate dehydrogenase: GSU10_02065.

[Trehalose biosynthesis, D-glucose-1P => trehalose (module M00565, partly present)]
1) D-Glucose 1-phosphate <=> ADP-glucose. Reaction R00948.
2) ADP-glucose <=> Amylose. Reaction R02421.
3) Amylose <=> Starch (R02110, EC 2.4.1.18). Catalysed by 1,4-alpha-glucan branching enzyme: glgB (GSU10_08180).
4) Starch <=> Maltodextrin. Starch + n H2O <=> (n+1) Maltodextrin (R11261, EC 3.2.1.68). Catalysed by isoamylase: glgX (GSU10_07360), glgX (GSU10_13335).
5) Maltodextrin <=> 1-alpha-D-[(1->4)-alpha-D-Glucosyl](n-1)-alpha-D-glucopyranoside (R01824, EC 5.4.99.15). Catalysed by (1->4)-alpha-D-glucan 1-alpha-D-glucosylmutase: treY (GSU10_07365).
6) 1-alpha-D-[(1->4)-alpha-D-Glucosyl](n-1)-alpha-D-glucopyranoside <=> alpha,alpha-Trehalose. 1-alpha-D-[(1->4)-alpha-D-Glucosyl](n-1)-alpha-D-glucopyranoside + H2O <=> alpha,alpha-Trehalose + Maltodextrin (R11256, EC 3.2.1.141). Catalysed by maltooligosyltrehalose trehalohydrolase: treZ (GSU10_07370).

[Further reactions]
- 3-Oxo-OPC8-CoA <=> OPC6-CoA. OPC6-CoA + Acetyl-CoA <=> CoA + 3-Oxo-OPC8-CoA (R07891, EC 2.3.1.16). Catalysed by acetyl-CoA acyltransferase: GSU10_07600.
- 3-Oxo-OPC6-CoA <=> OPC4-CoA. OPC4-CoA + Acetyl-CoA <=> CoA + 3-Oxo-OPC6-CoA (R07895, EC 2.3.1.16). Catalysed by acetyl-CoA acyltransferase: GSU10_07600.
- 3-Oxo-OPC4-CoA <=> (+)-7-Isojasmonic acid CoA. (+)-7-Isojasmonic acid CoA + Acetyl-CoA <=> CoA + 3-Oxo-OPC4-CoA (R07899, EC 2.3.1.16). Catalysed by acetyl-CoA acyltransferase: GSU10_07600.
- Acetyl-CoA <=> Acetoacetyl-CoA. 2 Acetyl-CoA <=> CoA + Acetoacetyl-CoA (R00238, EC 2.3.1.16, 2.3.1.9). Catalysed by acetyl-CoA C-acetyltransferase: GSU10_10825; acetyl-CoA acyltransferase: GSU10_07600.
- Chorismate <=> 2-Amino-2-deoxyisochorismate. 2-Amino-2-deoxyisochorismate + L-Glutamate <=> Chorismate + L-Glutamine (R08956, EC 2.6.1.86). Catalysed by 2-amino-4-deoxychorismate synthase: GSU10_03085.
- Chorismate <=> Isochorismate (R01717, EC 5.4.4.2). Catalysed by menaquinone-specific isochorismate synthase: GSU10_02950.
- Isochorismate <=> 2-Succinyl-5-enolpyruvyl-6-hydroxy-3-cyclohexene-1-carboxylate. Isochorismate + 2-Oxoglutarate <=> 2-Succinyl-5-enolpyruvyl-6-hydroxy-3-cyclohexene-1-carboxylate + CO2 (R08165, EC 2.2.1.9). Catalysed by 2-succinyl-5-enolpyruvyl-6-hydroxy-3-cyclohexene-1-carboxylate synthase: menD (GSU10_02945).
- (1R,6R)-6-Hydroxy-2-succinylcyclohexa-2,4-diene-1-carboxylate <=> 2-Succinylbenzoate. 2-Succinylbenzoate + H2O <=> (1R,6R)-6-Hydroxy-2-succinylcyclohexa-2,4-diene-1-carboxylate (R04031, EC 4.2.1.113). Catalysed by o-succinylbenzoate synthase: GSU10_02895.
- 2-Phosphoglycolate <=> Glycolate. 2-Phosphoglycolate + H2O <=> Glycolate + Orthophosphate (R01334, EC 3.1.3.18). Catalysed by phosphoglycolate phosphatase: GSU10_00250.
- Glycolate + Oxygen <=> Glyoxylate + Hydrogen peroxide (R00475, EC 1.1.3.15). Catalysed by glycolate dehydrogenase FAD-linked subunit: GSU10_06115, GSU10_06590.
- Hydrogen peroxide <=> Oxygen. 2 Hydrogen peroxide <=> Oxygen + 2 H2O (R00009, EC 1.11.1.6). Catalysed by catalase: GSU10_01125.
- Glycine <=> L-Serine. 5,10-Methylenetetrahydrofolate + Glycine + H2O <=> Tetrahydrofolate + L-Serine (R00945, EC 2.1.2.1). Catalysed by glycine hydroxymethyltransferase: GSU10_11575.
- Glycine <=> Ammonia. Glycine + Tetrahydrofolate + NAD+ <=> 5,10-Methylenetetrahydrofolate + Ammonia + CO2 + NADH + H+ (R01221, EC 1.4.1.27). Catalysed by glycine cleavage system P protein (glycine dehydrogenase): gcvP (GSU10_09795); dihydrolipoyl dehydrogenase: lpdA (GSU10_00615), lpdA (GSU10_07700); glycine cleavage system T protein (aminomethyltransferase): gcvT (GSU10_09805); glycine cleavage system H protein: gcvH (GSU10_09800).
- Demethylmenaquinol <=> Menaquinol. Demethylmenaquinol + S-Adenosyl-L-methionine <=> Menaquinol + S-Adenosyl-L-homocysteine (R09736, EC 2.1.1.163). Catalysed by demethylmenaquinone methyltransferase / 2-methoxy-6-polyprenyl-1,4-benzoquinol methylase: ubiE (GSU10_02955).
- 2-Methoxy-6-all-trans-polyprenyl-1,4-benzoquinol <=> 5-Methoxy-2-methyl-3-(all-trans-polyprenyl)benzene-1,4-diol. S-Adenosyl-L-methionine + 2-Methoxy-6-all-trans-polyprenyl-1,4-benzoquinol <=> S-Adenosyl-L-homocysteine + 5-Methoxy-2-methyl-3-(all-trans-polyprenyl)benzene-1,4-diol (R09737, EC 2.1.1.201). Catalysed by demethylmenaquinone methyltransferase / 2-methoxy-6-polyprenyl-1,4-benzoquinol methylase: ubiE.
- D-Fructose 6-phosphate <=> D-Mannose 6-phosphate. D-Mannose 6-phosphate <=> D-Fructose 6-phosphate (R00772, EC 5.3.1.8). Catalysed by mannose-6-phosphate isomerase: manA (GSU10_10405).
- D-Mannose 1-phosphate <=> GDP-mannose. GTP + D-Mannose 1-phosphate <=> Diphosphate + GDP-mannose (R00885, EC 2.7.7.13). Catalysed by mannose-1-phosphate guanylyltransferase: GSU10_10660.
- Indoleglycerol phosphate <=> Indole. Indoleglycerol phosphate <=> Indole + D-Glyceraldehyde 3-phosphate (R02340, EC 4.2.1.20). Catalysed by tryptophan synthase alpha chain: GSU10_06980; tryptophan synthase beta chain: trpB.
- L-Aspartate 4-semialdehyde <=> (2S,4S)-4-Hydroxy-2,3,4,5-tetrahydrodipicolinate. L-Aspartate 4-semialdehyde + Pyruvate <=> (2S,4S)-4-Hydroxy-2,3,4,5-tetrahydrodipicolinate + H2O (R10147, EC 4.3.3.7). Catalysed by 4-hydroxy-tetrahydrodipicolinate synthase: dapA (GSU10_05595).
- LL-2,6-Diaminoheptanedioate <=> meso-2,6-Diaminoheptanedioate (R02735, EC 5.1.1.7). Catalysed by diaminopimelate epimerase: GSU10_05645.
- meso-2,6-Diaminoheptanedioate <=> L-Lysine. meso-2,6-Diaminoheptanedioate <=> L-Lysine + CO2 (R00451, EC 4.1.1.20). Catalysed by diaminopimelate decarboxylase: lysA (GSU10_09625).
